One subsystem of SRR9221959.asm1 (Gibbons-Lab/2021_microbiome_course_data), a genome-scale metabolic model of an organism or community that the file does not name: 12 reactions and 3 genes.
The model file names no subsystems; reactions are grouped by the subsystem or pathway that their identifiers have in BiGG, VMH, KEGG or MetaCyc, so a group may be only a fragment of its pathway.

1. Stearoyl CoA desaturase  n C180CoA   n C181CoA, EC 1.14.19.1
   H+ + Nicotinamide adenine dinucleotide phosphate - reduced + O2 + Stearoyl-CoA (n-C18:0CoA) → 2 H2O + Nicotinamide adenine dinucleotide phosphate + Octadecenoyl-CoA (n-C18:1CoA)  (cytosol)

2. Fatty acid  CoA ligase  tetradecenoate, EC 6.2.1.3
   ATP + Coenzyme A + Tetradecenoate (n-C14:1) → AMP + Diphosphate + Tetradecenoyl-CoA (n-C14:1CoA)  (cytosol)
   Genes: k79_87_63

3. FAO11
   ATP + 8 Coenzyme A + 6 Flavin adenine dinucleotide oxidized + 7 H2O + Hexadecenoate (n-C16:1) + 7 Nicotinamide adenine dinucleotide → 8 Acetyl-CoA + AMP + 6 Flavin adenine dinucleotide reduced + 7 H+ + 7 Nicotinamide adenine dinucleotide - reduced + Diphosphate  (cytosol)

4. Fatty acid synthase  n C80   lumped reaction, EC 2.3.1.85
   Acetyl-CoA + 8 H+ + 3 Malonyl CoA + 6 Nicotinamide adenine dinucleotide phosphate - reduced → 3 CO2 + 4 Coenzyme A + 2 H2O + 6 Nicotinamide adenine dinucleotide phosphate + Octanoate (n-C8:0)  (cytosol)
   Genes: k79_121_23

5. Fatty acid synthase  n C100, EC 2.3.1.85
   3 H+ + Malonyl CoA + 2 Nicotinamide adenine dinucleotide phosphate - reduced + Octanoate (n-C8:0) → CO2 + Coenzyme A + Decanoate (n-C10:0) + H2O + 2 Nicotinamide adenine dinucleotide phosphate  (cytosol)
   Genes: k79_121_23

6. Fatty acid synthase  n C120, EC 2.3.1.85
   Decanoate (n-C10:0) + 3 H+ + Malonyl CoA + 2 Nicotinamide adenine dinucleotide phosphate - reduced → CO2 + Coenzyme A + Dodecanoate (n-C12:0) + H2O + 2 Nicotinamide adenine dinucleotide phosphate  (cytosol)
   Genes: k79_121_23

7. Fatty acid synthase  n C140, EC 2.3.1.85
   Dodecanoate (n-C12:0) + 3 H+ + Malonyl CoA + 2 Nicotinamide adenine dinucleotide phosphate - reduced → CO2 + Coenzyme A + H2O + 2 Nicotinamide adenine dinucleotide phosphate + Tetradecanoate (n-C14:0)  (cytosol)
   Genes: k79_121_23 or k79_138_116

8. Fatty acid synthase  n C160, EC 2.3.1.85
   3 H+ + Malonyl CoA + 2 Nicotinamide adenine dinucleotide phosphate - reduced + Tetradecanoate (n-C14:0) → CO2 + Coenzyme A + H2O + Hexadecanoate (n-C16:0) + 2 Nicotinamide adenine dinucleotide phosphate  (cytosol)
   Genes: k79_121_23

9. Fatty acid synthase  n C180, EC 2.3.1.85
   3 H+ + Hexadecanoate (n-C16:0) + Malonyl CoA + 2 Nicotinamide adenine dinucleotide phosphate - reduced → CO2 + Coenzyme A + H2O + 2 Nicotinamide adenine dinucleotide phosphate + Octadecanoate (n-C18:0)  (cytosol)
   Genes: k79_121_23

10. Fatty acid synthase  n C181
   4 H+ + Hexadecanoate (n-C16:0) + Malonyl CoA + 3 Nicotinamide adenine dinucleotide phosphate - reduced + O2 → CO2 + Coenzyme A + 3 H2O + 3 Nicotinamide adenine dinucleotide phosphate + Octadecenoate (n-C18:1)  (cytosol)
   Genes: k79_121_23

11. Fatty acid synthase  n C161
   4 H+ + Malonyl CoA + 3 Nicotinamide adenine dinucleotide phosphate - reduced + O2 + Tetradecanoate (n-C14:0) → CO2 + Coenzyme A + 3 H2O + Hexadecenoate (n-C16:1) + 3 Nicotinamide adenine dinucleotide phosphate  (cytosol)
   Genes: k79_121_23

12. Long-Chain-Fatty-Acid Coenzyme A Ligase
   ATP + Coenzyme A + Dodecanoate (n-C12:0) → AMP + Dodecanoyl-CoA (n-C12:0CoA) + Diphosphate  (cytosol)
   Genes: k79_87_63

Genes: k79_87_63, k79_121_23, k79_138_116

Subsystem: Fatty Acid Metabolism